One subsystem of AGORA 1.03 Bifidobacterium animalis lactis DSM 10140, a genome-scale metabolic model of Bifidobacterium animalis lactis DSM 10140: 3 reactions and 2 genes.

reaction | equation | compartment | EC | gene rule | PMID
cytochrome-c oxidase (2 protons) | 2 Ferrocytochrome C + 2 H+ + 0.5 O2 -> 2 Ferricytochrome c + H2O | cytosol | - | 555970.12.peg.671 | -
cytochrome-c oxidase (H+/e- = 2) | 2 Ferrocytochrome C [cytosol] + 6 H+ [cytosol] + 0.5 O2 [cytosol] -> 2 Ferricytochrome c [cytosol] + H2O [cytosol] + 4 H+ [extracellular space] | several | 1.9.3.1 | 555970.12.peg.671 | -
Inorganic Diphosphatase | H2O + Diphosphate -> H+ + 2 phosphate | cytosol | 3.6.1.1 | 555970.12.peg.1467 | -

Genes: 555970.12.peg.671, 555970.12.peg.1467

Subsystem: Oxidative phosphorylation